AGORA 1.03 Bacteroides coprophilus DSM 18228: Vitamin B2 metabolism
Organism: Bacteroides coprophilus DSM 18228
12 reactions and 11 genes.

1. 3,4-Dihydroxy-2-butanone-4-phosphate synthase (DB4PS), EC 4.1.99.12
   D-ribulose 5-phosphate(2-) → 3,4-dihydroxy-2-butanone 4-phosphate + Formate + proton  (cytosol)
   Genes: 547042.5.peg.2955

2. riboflavin synthase (RBFSa), EC 2.5.1.78, 2.5.1.9
   4-(1-D-Ribitylamino)-5-aminouracil + 3,4-dihydroxy-2-butanone 4-phosphate → 6,7-Dimethyl-8-(1-D-ribityl)lumazine + 2 Water + hydrogenphosphate  (cytosol)
   Genes: 547042.5.peg.341

3. riboflavin synthase (RBFSb), EC 2.5.1.9
   2 6,7-Dimethyl-8-(1-D-ribityl)lumazine → 4-(1-D-Ribitylamino)-5-aminouracil + Riboflavin  (cytosol)
   Genes: 547042.5.peg.631

4. Riboflavin Kinase (RBFK), EC 2.7.1.26
   ATP + Riboflavin → ADP + FMN + proton  (cytosol)
   Genes: 547042.5.peg.154

5. FMN Adenylyltransferase (FMNAT), EC 2.7.7.2
   ATP + FMN + proton → Flavin adenine dinucleotide oxidized + Diphosphate  (cytosol)
   Genes: 547042.5.peg.154

6. FMN reductase (FMNRx2), EC 1.5.1.-, 1.5.1.38, 1.5.1.39
   FMN + proton + Nicotinamide adenine dinucleotide phosphate - reduced → Reduced FMN + Nicotinamide adenine dinucleotide phosphate  (cytosol)
   Genes: 547042.5.peg.3266

7. GTP cyclohydrolase II (GTPCII)
   GTP + 3 Water → 2,5-Diamino-6-hydroxy-4-(5-phosphoribosylamino)-pyrimidine + Formate + 2 proton + Diphosphate  (cytosol)
   Genes: 547042.5.peg.2955

8. diaminohydroxyphosphoribosylaminopyrimidine deaminase (DHPPDA)
   2,5-Diamino-6-hydroxy-4-(5-phosphoribosylamino)-pyrimidine + Water + proton → 5-Amino-6-(5-phosphoribosylamino)uracil + Ammonium  (cytosol)
   Genes: 547042.5.peg.2179

9. 5-amino-6-(5-phosphoribosylamino)uracil reductase (APRAUR), EC 1.1.1.193
   5-Amino-6-(5-phosphoribosylamino)uracil + proton + Nicotinamide adenine dinucleotide phosphate - reduced → 5-Amino-6-(5-phosphoribitylamino)uracil + Nicotinamide adenine dinucleotide phosphate  (cytosol)
   Genes: 547042.5.peg.2179

10. pyrimidine phosphatase (PMDPHT), EC 3.1.3.-, 3.1.3.104
   5-Amino-6-(5-phosphoribitylamino)uracil + Water → 4-(1-D-Ribitylamino)-5-aminouracil + hydrogenphosphate  (cytosol)

11. GTP diphosphokinase (GTPDPK), EC 2.7.6.5
   ATP + GTP → AMP + Guanosine 3-diphosphate 5-triphosphate + proton  (cytosol)
   Genes: 547042.5.peg.2257 or 547042.5.peg.987

12. 5-Nucleotidase (dTMP) (NTD5_a), EC 3.1.3.35, 3.1.3.5, 3.1.3.89
   Water + NMN → hydrogenphosphate + N-Ribosylnicotinamide  (cytosol)
   Genes: 547042.5.peg.1230 or (547042.5.peg.2947 and 547042.5.peg.2948)